Lysine degradation - Geobacillus sp. JS12
KEGG pathway gej00310
Organism: Geobacillus sp. JS12 (Prokaryotes > Bacteria > Bacilli > Geobacillus)
Derived from the reference map by orthology, which does not show that the pathway is active here.
Class: Metabolism > Amino acid metabolism

Reactions
  Crotonoyl-CoA => (S)-3-Hydroxybutanoyl-CoA. (S)-3-Hydroxybutanoyl-CoA <=> Crotonoyl-CoA + H2O (R03026, EC 4.2.1.17). Catalysed by enoyl-CoA hydratase: A0V43_07845.
  Acetoacetyl-CoA => Acetyl-CoA. 2 Acetyl-CoA <=> CoA + Acetoacetyl-CoA (R00238, EC 2.3.1.9). Catalysed by acetyl-CoA C-acetyltransferase: A0V43_14660.
  [Dihydrolipoyllysine-residue succinyltransferase] S-glutaryldihydrolipoyllysine => Glutaryl-CoA. Glutaryl-CoA + Enzyme N6-(dihydrolipoyl)lysine <=> CoA + [Dihydrolipoyllysine-residue succinyltransferase] S-glutaryldihydrolipoyllysine (R02571, EC 2.3.1.61). Catalysed by 2-oxoglutarate dehydrogenase E2 component (dihydrolipoamide succinyltransferase): A0V43_02295.
  Enzyme N6-(dihydrolipoyl)lysine => Enzyme N6-(lipoyl)lysine. Enzyme N6-(dihydrolipoyl)lysine + NAD+ <=> Enzyme N6-(lipoyl)lysine + NADH + H+ (R07618, EC 1.8.1.4). Catalysed by dihydrolipoyl dehydrogenase: A0V43_02480, A0V43_09775.
  D-Lysine <=> 6-Amino-2-oxohexanoate. D-Lysine + 2-Oxo acid <=> 6-Amino-2-oxohexanoate + D-Amino acid (R02851, EC 2.6.1.21). Catalysed by D-alanine transaminase: A0V43_00720.
  4-Trimethylammoniobutanal => 4-Trimethylammoniobutanoate. 4-Trimethylammoniobutanal + NAD+ + H2O <=> 4-Trimethylammoniobutanoate + NADH + H+ (R03283, EC 1.2.1.3). Catalysed by aldehyde dehydrogenase (NAD+): A0V43_04700, A0V43_07835.
